AGORA2 Enterococcus faecium E4389: Starch and sucrose metabolism
Organism: Enterococcus faecium E4389
10 reactions and 14 genes.

- cellobiose + H2O => 2 D-glucose in the cytosol. 1,4-beta-D-Glucan glucohydrolase (EC 3.2.1.21), encoded by OM9_RS07925 or OM9_RS03730 or OM9_RS13375 or OM9_RS15865 or OM9_RS09255 or OM9_RS09090. MetaNetX MNXR6106.
- H2O + alpha-Methyl-D-glucoside <=> D-glucose + methanol in the cytosol. beta-glucosidase (methyl-alpha-D-glucoside) (EC 3.2.1.21), encoded by OM9_RS09255 or OM9_RS09090 or OM9_RS03730 or OM9_RS07925 or OM9_RS13375 or OM9_RS15865. MetaNetX MNXR94312.
- H2O + beta-Methylglucoside <=> D-glucose + methanol in the cytosol. beta-glucosidase (EC 3.2.1.21), encoded by OM9_RS09255 or OM9_RS09090 or OM9_RS07925 or OM9_RS03730 or OM9_RS13375 or OM9_RS15865. MetaNetX MNXR94313.
- Maltose + phosphate <=> beta D-Glucose 1-phosphate + D-glucose in the cytosol. Maltose phosphorylase (EC 2.4.1.8), encoded by (OM9_RS15050 or OM9_RS16265) and (OM9_RS15050 or OM9_RS16265). MetaNetX MNXR93724.
- phosphate + Trehalose <=> beta D-Glucose 1-phosphate + D-glucose in the cytosol. alpha,alpha-Trehalose:orthophosphate beta-D-glucosyltransferase (EC 2.4.1.64), encoded by (OM9_RS15050 or OM9_RS16265) and (OM9_RS16265 or OM9_RS15050). MetaNetX MNXR93767.
- H2O + Sucrose 6-phosphate => D-Fructose + D-Glucose 6-phosphate in the cytosol. beta-fructofuranosidase (EC 3.2.1.26), encoded by OM9_RS07955. MetaNetX MNXR82862.
- H2O + Maltose => 2 D-glucose in the cytosol. Alpha-Glucosidase (EC 3.2.1.20), encoded by OM9_RS05385. KEGG R00028; MetaNetX MNXR101350.
- H2O + Maltose 6-phosphate => D-Glucose 6-phosphate + D-glucose in the cytosol. maltose-6-phosphate hydrolase (EC 3.2.1.122), encoded by OM9_RS17650 or OM9_RS03500. MetaNetX MNXR93691.
- Acetyl-CoA + Maltose <=> Acetyl-maltose + CoA in the cytosol. maltose O-acetyltransferase (EC 2.3.1.79), encoded by OM9_RS11485. MetaNetX MNXR3392.
- H2O + alpha,alpha-Trehalose 6-phosphate => D-Glucose 6-phosphate + D-glucose in the cytosol. trehalose-6-phosphate hydrolase (EC 3.2.1.93), encoded by OM9_RS16455. MetaNetX MNXR93690.